A KEGG organism pathway
Organism: Acidithiobacillus ferrooxidans ATCC 23270 (Prokaryotes > Bacteria > other Pseudomonadota > Acidithiobacillus) (part 6 of 6)
Projected from a reference pathway through KEGG orthologs, so not all of it need apply to this organism.

## Further reactions
Pyridoxal phosphate <=> Pyridoxamine phosphate. Pyridoxamine phosphate + H2O + Oxygen <=> Pyridoxal phosphate + Ammonia + Hydrogen peroxide (R00277, EC 1.4.3.5). Catalysed by pyridoxamine 5'-phosphate oxidase: pdxH.
D-Glucono-1,5-lactone <=> beta-D-Glucose. beta-D-Glucose + NAD+ <=> D-Glucono-1,5-lactone + NADH + H+ (R01520, EC 1.1.1.47). Catalysed by glucose 1-dehydrogenase: AFE_1857, AFE_2225.
D-Glucono-1,5-lactone <=> beta-D-Glucose. beta-D-Glucose + NADP+ <=> D-Glucono-1,5-lactone + NADPH + H+ (R01521, EC 1.1.1.47). Catalysed by glucose 1-dehydrogenase: AFE_1857, AFE_2225.
Thymine <=> Thymidine. Thymidine + Orthophosphate <=> Thymine + 2-Deoxy-D-ribose 1-phosphate (R01570, EC 2.4.2.2). Catalysed by purine/pyrimidine-nucleoside phosphorylase: AFE_0403.
dTTP <=> dTMP. dTTP + H2O <=> dTMP + Diphosphate (R11323, EC 3.6.1.-). Catalysed by nucleoside triphosphate pyrophosphatase: maf-1.
Thymidine <=> dTMP. dTMP + H2O <=> Thymidine + Orthophosphate (R01569, EC 3.1.3.5). Catalysed by 5'/3'-nucleotidase: surE.
7,8-Diaminononanoate <=> 8-Amino-7-(carboxyamino)nonanoate. 7,8-Diaminononanoate + CO2 <=> 8-Amino-7-(carboxyamino)nonanoate (R12933, EC 6.3.3.3). Catalysed by dethiobiotin synthetase: bioD-2, bioD-1.
Biotin <=> Biotinyl-5'-AMP. ATP + Biotin <=> Diphosphate + Biotinyl-5'-AMP (R01074, EC 6.3.4.15). Catalysed by BirA family transcriptional regulator, biotin operon repressor / biotin---[acetyl-CoA-carboxylase] ligase: birA (AFE_0453).
Biotinyl-5'-AMP <=> Holo-[carboxylase]. Biotinyl-5'-AMP + Apo-[carboxylase] <=> AMP + Holo-[carboxylase] (R05145, EC 6.3.4.15). Catalysed by BirA family transcriptional regulator, biotin operon repressor / biotin---[acetyl-CoA-carboxylase] ligase: birA.
HCO3- <=> CO2. HCO3- + H+ <=> CO2 + H2O (R10092, EC 4.2.1.1). Catalysed by carbonic anhydrase: AFE_0287; carbonic anhydrase: cab2 (AFE_1688).
Starch <=> alpha-D-Glucose. Starch + H2O <=> D-Glucose + Starch (R01790, EC 3.2.1.3). Catalysed by glucoamylase: AFE_2224, cga.
Maltose <=> D-Glucose. Amylose + n D-Glucose <=> n Maltose (R05196, EC 2.4.1.25). Catalysed by 4-alpha-glucanotransferase: AFE_2840.
S-Adenosyl-L-homocysteine <=> S-Inosyl-L-homocysteine. S-Adenosyl-L-homocysteine + H2O <=> S-Inosyl-L-homocysteine + Ammonia (R00193, EC 3.5.4.28). Catalysed by 5-methylthioadenosine/S-adenosylhomocysteine deaminase: AFE_1826.
7,8-Dihydrobiopterin <=> Biopterin. 7,8-Dihydrobiopterin + NADP+ <=> Biopterin + NADPH + H+ (R12644, EC 1.5.1.33). Catalysed by pteridine reductase: AFE_0129.
Tetrahydrobiopterin <=> Biopterin. Tetrahydrobiopterin + 2 NADP+ <=> Biopterin + 2 NADPH + 2 H+ (R01812, EC 1.5.1.33). Catalysed by pteridine reductase: AFE_0129.
4a-Hydroxytetrahydrobiopterin <=> Dihydrobiopterin. 4a-Hydroxytetrahydrobiopterin <=> Dihydrobiopterin + H2O (R04734, EC 4.2.1.96). Catalysed by 4a-hydroxytetrahydrobiopterin dehydratase: phhB (AFE_1861).
Tetrahydrobiopterin <=> 7,8-Dihydrobiopterin. Tetrahydrobiopterin + NADP+ <=> 7,8-Dihydrobiopterin + NADPH + H+ (R11765, EC 1.5.1.33). Catalysed by pteridine reductase: AFE_0129.
O-Acetyl-L-serine <=> S-Sulfo-L-cysteine. O-Acetyl-L-serine + Thiosulfate <=> S-Sulfo-L-cysteine + Acetate (R03132, EC 2.5.1.144). Catalysed by S-sulfo-L-cysteine synthase (O-acetyl-L-serine-dependent): cysM (AFE_2832).
Reduced FMN <=> Prenylated FMNH2. Dimethylallyl phosphate + Reduced FMN <=> Prenylated FMNH2 + Orthophosphate (R11225, EC 2.5.1.129). Catalysed by flavin prenyltransferase: AFE_0647.
Formaldehyde <=> S-(Hydroxymethyl)glutathione. Glutathione + Formaldehyde <=> S-(Hydroxymethyl)glutathione (R06982, EC 4.4.1.22). Catalysed by S-(hydroxymethyl)glutathione synthase: gfa (AFE_0696).
S-(Hydroxymethyl)glutathione <=> S-Formylglutathione. S-(Hydroxymethyl)glutathione + NAD+ <=> S-Formylglutathione + NADH + H+ (R06983, EC 1.1.1.284). Catalysed by S-(hydroxymethyl)glutathione dehydrogenase / alcohol dehydrogenase: AFE_0697.
S-Formylglutathione <=> Formate. S-Formylglutathione + H2O <=> Formate + Glutathione (R00527, EC 3.1.2.12). Catalysed by S-formylglutathione hydrolase: fghA (AFE_0698).
Molybdoenzyme molybdenum cofactor <=> Guanylyl molybdenum cofactor. Molybdoenzyme molybdenum cofactor + GTP <=> Guanylyl molybdenum cofactor + Diphosphate (R11581, EC 2.7.7.77). Catalysed by molybdenum cofactor guanylyltransferase: mobA (AFE_2076).
Propanoate <=> Propanoyl-CoA. ATP + Propanoate + CoA <=> AMP + Diphosphate + Propanoyl-CoA (R00925, EC 6.2.1.1). Catalysed by acetyl-CoA synthetase: acs.
Propanoate <=> Propanoyl phosphate. ATP + Propanoate <=> ADP + Propanoyl phosphate (R01353, EC 2.7.2.1). Catalysed by acetate kinase: ackA.
D-Tagatose 6-phosphate <=> D-Tagatose 1,6-bisphosphate. D-Tagatose 6-phosphate + ATP <=> D-Tagatose 1,6-bisphosphate + ADP (R03236, EC 2.7.1.11). Catalysed by 6-phosphofructokinase 2: AFE_1807.
D-Tagatose 6-phosphate <=> D-Tagatose 1,6-bisphosphate. CTP + D-Tagatose 6-phosphate <=> CDP + D-Tagatose 1,6-bisphosphate (R03237, EC 2.7.1.11). Catalysed by 6-phosphofructokinase 2: AFE_1807.
D-Tagatose 6-phosphate <=> D-Tagatose 1,6-bisphosphate. UTP + D-Tagatose 6-phosphate <=> UDP + D-Tagatose 1,6-bisphosphate (R03238, EC 2.7.1.11). Catalysed by 6-phosphofructokinase 2: AFE_1807.
D-Tagatose 6-phosphate <=> D-Tagatose 1,6-bisphosphate. ITP + D-Tagatose 6-phosphate <=> IDP + D-Tagatose 1,6-bisphosphate (R03239, EC 2.7.1.11). Catalysed by 6-phosphofructokinase 2: AFE_1807.
myo-Inositol 4-phosphate <=> myo-Inositol. myo-Inositol 4-phosphate + H2O <=> myo-Inositol + Orthophosphate (R01186, EC 3.1.3.25). Catalysed by myo-inositol-1(or 4)-monophosphatase: AFE_0669, AFE_3254.
N-Carbamoylputrescine <=> Putrescine. N-Carbamoylputrescine + H2O <=> Putrescine + CO2 + Ammonia (R01152, EC 3.5.1.53). Catalysed by N-carbamoylputrescine amidase: AFE_2526.
3,4-Dihydroxymandelaldehyde <=> 3,4-Dihydroxyphenylethyleneglycol. 3,4-Dihydroxyphenylethyleneglycol + NAD+ <=> 3,4-Dihydroxymandelaldehyde + NADH + H+ (R04880, EC 1.1.1.1). Catalysed by S-(hydroxymethyl)glutathione dehydrogenase / alcohol dehydrogenase: AFE_0697; alcohol dehydrogenase, propanol-preferring: AFE_2088.
3'-Phosphoadenylyl sulfate <=> Adenylyl sulfate. 3'-Phosphoadenylyl sulfate + H2O <=> Adenylyl sulfate + Orthophosphate (R00508, EC 3.1.3.7). Catalysed by 3'(2'), 5'-bisphosphate nucleotidase: cysQ (AFE_2973).
sn-Glycerol 3-phosphate <=> Glycerone phosphate. sn-Glycerol 3-phosphate + NAD+ <=> Glycerone phosphate + NADH + H+ (R00842, EC 1.1.1.94). Catalysed by glycerol-3-phosphate dehydrogenase (NAD(P)+): gpsA (AFE_2126).
sn-Glycerol 3-phosphate <=> Glycerone phosphate. sn-Glycerol 3-phosphate + NADP+ <=> Glycerone phosphate + NADPH + H+ (R00844, EC 1.1.1.94). Catalysed by glycerol-3-phosphate dehydrogenase (NAD(P)+): gpsA.
sn-Glycerol 3-phosphate <=> 1-Acyl-sn-glycerol 3-phosphate. Acyl phosphate + sn-Glycerol 3-phosphate <=> 1-Acyl-sn-glycerol 3-phosphate + Orthophosphate (R12241, EC 2.3.1.275). Catalysed by acyl phosphate:glycerol-3-phosphate acyltransferase: AFE_0125.
1,2-Diacyl-sn-glycerol <=> 1,2-Diacyl-3-alpha-D-glucosyl-sn-glycerol. UDP-glucose + 1,2-Diacyl-sn-glycerol <=> UDP + 1,2-Diacyl-3-alpha-D-glucosyl-sn-glycerol (R10850, EC 2.4.1.337). Catalysed by 1,2-diacylglycerol 3-alpha-glucosyltransferase: AFE_1427.
[Glycine cleavage system H]-N6-octanoyl-L-lysine <=> Dihydrolipoylprotein (R12691). Catalysed by lipoyl synthase: AFE_2546; lipoyl synthase: AFE_2543.
3-(Methylthio)propanoate <=> 1,2-Dihydroxy-5-(methylthio)pent-1-en-3-one. 1,2-Dihydroxy-5-(methylthio)pent-1-en-3-one + Oxygen <=> 3-(Methylthio)propanoate + Formate + CO (R07363, EC 1.13.11.53). Catalysed by 1,2-dihydroxy-3-keto-5-methylthiopentene dioxygenase: AFE_0433.
CDP-diacylglycerol <=> Phosphatidylglycerophosphate. CDP-diacylglycerol + sn-Glycerol 3-phosphate <=> CMP + Phosphatidylglycerophosphate (R01801, EC 2.7.8.5). Catalysed by CDP-diacylglycerol---glycerol-3-phosphate 3-phosphatidyltransferase: pgsA (AFE_0854).
Phosphatidylglycerophosphate <=> Phosphatidylglycerol. Phosphatidylglycerophosphate + H2O <=> Phosphatidylglycerol + Orthophosphate (R02029, EC 3.1.3.27). Catalysed by phosphatidylglycerophosphatase A: pgpA (AFE_0929).
CDP-diacylglycerol + Phosphatidylglycerol <=> Cardiolipin. Phosphatidylglycerol + CDP-diacylglycerol <=> Cardiolipin + CMP (R02030, EC 2.7.8.41). Catalysed by cardiolipin synthase (CMP-forming): AFE_1900.
Cardiolipin <=> Phosphatidylglycerol. 2 Phosphatidylglycerol <=> Cardiolipin + Glycerol (R07390, EC 2.7.8.-). Catalysed by cardiolipin synthase A/B: family.
D-Glucose 6-phosphate <=> D-Glucose. ATP + D-Glucose <=> ADP + D-Glucose 6-phosphate (R00299, EC 2.7.1.2). Catalysed by glucokinase: AFE_2841.
D-Glucose 6-phosphate <=> D-Fructose 6-phosphate (R00771, EC 5.3.1.9). Catalysed by glucose-6-phosphate isomerase: pgi.
Cys-Gly <=> Glycine + L-Cysteine. Cys-Gly + H2O <=> L-Cysteine + Glycine (R00899, EC 3.4.11.1, 3.4.11.2). Catalysed by leucyl aminopeptidase: pepA (AFE_2201); aminopeptidase N: pepN (AFE_1873).
Glutathione <=> R-S-Glutathione. RX + Glutathione <=> Halide + R-S-Glutathione (R03522, EC 2.5.1.18). Catalysed by glutathione S-transferase: AFE_0177, AFE_0291, AFE_1474, gst (AFE_2594).
R-S-Cysteinylglycine <=> S-Substituted L-cysteine. R-S-Cysteinylglycine + H2O <=> S-Substituted L-cysteine + Glycine (R04951, EC 3.4.11.1, 3.4.11.2). Catalysed by leucyl aminopeptidase: pepA; aminopeptidase N: pepN.
Glutathione disulfide <=> Glutathione. 2 Glutathione + NADP+ <=> Glutathione disulfide + NADPH + H+ (R00115, EC 1.8.1.7). Catalysed by glutathione reductase (NADPH): gor (AFE_0366).
Glutathione disulfide <=> Glutathione. 2 Glutathione + ROOH <=> Glutathione disulfide + H2O + ROH (R12578, EC 1.11.1.27). Catalysed by glutathione-dependent peroxiredoxin: AFE_0367.
L-Asparagine <=> L-Aspartate. ATP + L-Aspartate + L-Glutamine + H2O <=> AMP + Diphosphate + L-Asparagine + L-Glutamate (R00578, EC 6.3.5.4). Catalysed by asparagine synthase (glutamine-hydrolysing): asnB (AFE_1353).
ITP <=> IMP. ITP + H2O <=> IMP + Diphosphate (R00720, EC 3.6.1.66). Catalysed by XTP/dITP diphosphohydrolase: rdgB.
ITP <=> IDP. ATP + IDP <=> ADP + ITP (R00722, EC 2.7.4.6). Catalysed by nucleoside-diphosphate kinase: ndk.
Ethanol <=> Acetaldehyde. Ethanol + NADP+ <=> Acetaldehyde + NADPH + H+ (R00746, EC 1.1.1.2). Catalysed by alcohol dehydrogenase (NADP+): AFE_0846.
Ethanol <=> Acetaldehyde. Ethanol + NAD+ <=> Acetaldehyde + NADH + H+ (R00754, EC 1.1.1.1). Catalysed by S-(hydroxymethyl)glutathione dehydrogenase / alcohol dehydrogenase: AFE_0697; alcohol dehydrogenase, propanol-preferring: AFE_2088.
Sucrose 6'-phosphate <=> UDP-glucose. UDP-glucose + D-Fructose 6-phosphate <=> UDP + Sucrose 6'-phosphate (R00766, EC 2.4.1.14). Catalysed by sucrose-phosphate synthase: AFE_1551.
Butanoylphosphate <=> Butanoyl-CoA. Butanoyl-CoA + Orthophosphate <=> CoA + Butanoylphosphate (R01174, EC 2.3.1.19). Catalysed by phosphate butyryltransferase: AFE_1808.
Acyl-[acyl-carrier protein] <=> trans-2,3-Dehydroacyl-[acyl-carrier protein]. Acyl-[acyl-carrier protein] + NADP+ <=> trans-2,3-Dehydroacyl-[acyl-carrier protein] + NADPH + H+ (R01404, EC 1.3.1.10). Catalysed by enoyl-[acyl-carrier protein] reductase I: fabI.
Deoxycytidine <=> dCMP. dCMP + H2O <=> Deoxycytidine + Orthophosphate (R01664, EC 3.1.3.5). Catalysed by 5'/3'-nucleotidase: surE.
Pyridoxal <=> Pyridoxamine. Pyridoxamine + H2O + Oxygen <=> Pyridoxal + Ammonia + Hydrogen peroxide (R01710, EC 1.4.3.5). Catalysed by pyridoxamine 5'-phosphate oxidase: pdxH.
Pyridoxal <=> Pyridoxine. Pyridoxine + Oxygen <=> Pyridoxal + Hydrogen peroxide (R01711, EC 1.4.3.5). Catalysed by pyridoxamine 5'-phosphate oxidase: pdxH.
(R)-S-Lactoylglutathione <=> (R)-Lactate. (R)-S-Lactoylglutathione + H2O <=> Glutathione + (R)-Lactate (R01736, EC 3.1.2.6). Catalysed by hydroxyacylglutathione hydrolase: AFE_0397.
O-Acetyl-L-homoserine <=> L-Homoserine. Acetyl-CoA + L-Homoserine <=> CoA + O-Acetyl-L-homoserine (R01776, EC 2.3.1.31). Catalysed by homoserine O-acetyltransferase/O-succinyltransferase: metX.
Nicotinamide-beta-riboside <=> Nicotinamide D-ribonucleotide. Nicotinamide D-ribonucleotide + H2O <=> Nicotinamide-beta-riboside + Orthophosphate (R02323, EC 3.1.3.5). Catalysed by 5'/3'-nucleotidase: surE.
Nicotinamide D-ribonucleotide <=> NAD+. ATP + Nicotinamide D-ribonucleotide <=> Diphosphate + NAD+ (R00137, EC 2.7.7.18). Catalysed by nicotinate-nucleotide adenylyltransferase: nadD.
Nicotinamide D-ribonucleotide <=> Nicotinate D-ribonucleotide. Nicotinamide D-ribonucleotide + H2O <=> Nicotinate D-ribonucleotide + Ammonia (R02322, EC 3.5.1.42). Catalysed by nicotinamide-nucleotide amidase: AFE_0930.
Deoxyuridine <=> dUMP. dUMP + H2O <=> Deoxyuridine + Orthophosphate (R02102, EC 3.1.3.5). Catalysed by 5'/3'-nucleotidase: surE.
(R)-S-Lactoylglutathione <=> Methylglyoxal. (R)-S-Lactoylglutathione <=> Glutathione + Methylglyoxal (R02530, EC 4.4.1.5). Catalysed by lactoylglutathione lyase: gloA (AFE_0402).
beta-D-Fructose 6-phosphate <=> alpha-D-Glucose 6-phosphate. alpha-D-Glucose 6-phosphate <=> beta-D-Fructose 6-phosphate (R02740, EC 5.3.1.9). Catalysed by glucose-6-phosphate isomerase: pgi.
3-Oxoacyl-[acyl-carrier protein] <=> (3R)-3-Hydroxyacyl-[acyl-carrier protein]. (3R)-3-Hydroxyacyl-[acyl-carrier protein] + NADP+ <=> 3-Oxoacyl-[acyl-carrier protein] + NADPH + H+ (R02767, EC 1.1.1.100). Catalysed by 3-oxoacyl-[acyl-carrier protein] reductase: AFE_0793, fabG.
(3R)-3-Hydroxyacyl-[acyl-carrier protein] <=> trans-2,3-Dehydroacyl-[acyl-carrier protein]. (3R)-3-Hydroxyacyl-[acyl-carrier protein] <=> trans-2,3-Dehydroacyl-[acyl-carrier protein] + H2O (R10208, EC 4.2.1.59). Catalysed by 3-hydroxyacyl-[acyl-carrier-protein] dehydratase: fabZ.
UDP-N-acetylmuramoyl-L-alanine <=> UDP-N-acetylmuramoyl-L-alanyl-D-glutamate. ATP + UDP-N-acetylmuramoyl-L-alanine + D-Glutamate <=> ADP + Orthophosphate + UDP-N-acetylmuramoyl-L-alanyl-D-glutamate (R02783, EC 6.3.2.9). Catalysed by UDP-N-acetylmuramoylalanine--D-glutamate ligase: murD (AFE_0208).
UDP-N-acetylmuramoyl-L-alanyl-gamma-D-glutamyl-L-lysine <=> UDPMurNAc(oyl-L-Ala-D-gamma-Glu-L-Lys-D-Ala-D-Ala). ATP + UDP-N-acetylmuramoyl-L-alanyl-gamma-D-glutamyl-L-lysine + D-Alanyl-D-alanine <=> ADP + Orthophosphate + UDPMurNAc(oyl-L-Ala-D-gamma-Glu-L-Lys-D-Ala-D-Ala) (R04573, EC 6.3.2.10). Catalysed by UDP-N-acetylmuramoyl-tripeptide--D-alanyl-D-alanine ligase: murF.
UDPMurNAc(oyl-L-Ala-D-gamma-Glu-L-Lys-D-Ala-D-Ala) <=> MurAc(oyl-L-Ala-D-gamma-Glu-L-Lys-D-Ala-D-Ala)-diphospho-undecaprenol. UDPMurNAc(oyl-L-Ala-D-gamma-Glu-L-Lys-D-Ala-D-Ala) + di-trans,poly-cis-Undecaprenyl phosphate <=> UMP + MurAc(oyl-L-Ala-D-gamma-Glu-L-Lys-D-Ala-D-Ala)-diphospho-undecaprenol (R05629, EC 2.7.8.13). Catalysed by phospho-N-acetylmuramoyl-pentapeptide-transferase: mraY.
MurAc(oyl-L-Ala-D-gamma-Glu-L-Lys-D-Ala-D-Ala)-diphospho-undecaprenol <=> Undecaprenyl-diphospho-N-acetylmuramoyl-(N-acetylglucosamine)-L-alanyl-gamma-D-glutamyl-L-lysyl-D-alanyl-D-alanine. MurAc(oyl-L-Ala-D-gamma-Glu-L-Lys-D-Ala-D-Ala)-diphospho-undecaprenol + UDP-N-acetyl-alpha-D-glucosamine <=> Undecaprenyl-diphospho-N-acetylmuramoyl-(N-acetylglucosamine)-L-alanyl-gamma-D-glutamyl-L-lysyl-D-alanyl-D-alanine + UDP (R05662, EC 2.4.1.227). Catalysed by UDP-N-acetylglucosamine--N-acetylmuramyl-(pentapeptide) pyrophosphoryl-undecaprenol N-acetylglucosamine transferase: murG.
XTP <=> Xanthosine 5'-phosphate. XTP + H2O <=> Xanthosine 5'-phosphate + Diphosphate (R02720, EC 3.6.1.66). Catalysed by XTP/dITP diphosphohydrolase: rdgB.
Pantetheine <=> Pantetheine 4'-phosphate. ATP + Pantetheine <=> ADP + Pantetheine 4'-phosphate (R02971, EC 2.7.1.33). Catalysed by type III pantothenate kinase: AFE_0452.
UDP-N-acetylmuramoyl-L-alanine <=> UDP-N-acetylmuramate. ATP + UDP-N-acetylmuramate + L-Alanine <=> ADP + Orthophosphate + UDP-N-acetylmuramoyl-L-alanine (R03193, EC 6.3.2.8). Catalysed by UDP-N-acetylmuramate--alanine ligase: murC (AFE_0205).
2',3'-Cyclic AMP <=> 3'-AMP. 2',3'-Cyclic AMP + H2O <=> 3'-AMP (R03537, EC 3.1.4.16). Catalysed by 2',3'-cyclic-nucleotide 2'-phosphodiesterase: AFE_2139.
3'-AMP <=> Adenosine. 3'-AMP + H2O <=> Adenosine + Orthophosphate (R01562, EC 3.1.3.6). Catalysed by 5'/3'-nucleotidase: surE.
2',3'-Cyclic UMP <=> 3'-UMP. 2',3'-Cyclic UMP + H2O <=> 3'-UMP (R03538, EC 3.1.4.16). Catalysed by 2',3'-cyclic-nucleotide 2'-phosphodiesterase: AFE_2139.
3'-UMP <=> Uridine. 3'-UMP + H2O <=> Uridine + Orthophosphate (R01877, EC 3.1.3.6). Catalysed by 5'/3'-nucleotidase: surE.
Carbamate <=> Carbamoyl phosphate. ATP + Carbamate <=> ADP + Carbamoyl phosphate (R01395, EC 6.3.5.5). Catalysed by carbamoyl-phosphate synthase large subunit: carB; carbamoyl-phosphate synthase small subunit: carA.
Phylloquinone <=> Phylloquinol. Phylloquinone + NADH + H+ <=> Phylloquinol + NAD+ (R03816, EC 1.6.5.2). Catalysed by NAD(P)H dehydrogenase (quinone): wrbA, AFE_3223.
Glutaminyl-tRNA <=> L-Glutamyl-tRNA(Gln). Glutaminyl-tRNA + L-Glutamate + Orthophosphate + ADP <=> L-Glutamyl-tRNA(Gln) + L-Glutamine + ATP + H2O (R03905, EC 6.3.5.7). Catalysed by aspartyl-tRNA(Asn)/glutamyl-tRNA(Gln) amidotransferase subunit A: gatA (AFE_2111); aspartyl-tRNA(Asn)/glutamyl-tRNA(Gln) amidotransferase subunit B: gatB (AFE_2110); aspartyl-tRNA(Asn)/glutamyl-tRNA(Gln) amidotransferase subunit C: gatC (AFE_2112).
L-Glutamyl-tRNA(Gln) <=> L-Glutamate. ATP + L-Glutamate + tRNA(Gln) <=> AMP + Diphosphate + L-Glutamyl-tRNA(Gln) (R03651, EC 6.1.1.24). Catalysed by nondiscriminating glutamyl-tRNA synthetase: gltX-1.
2',3'-Cyclic CMP <=> 3'-CMP. 2',3'-Cyclic CMP + H2O <=> 3'-CMP (R03929, EC 3.1.4.16). Catalysed by 2',3'-cyclic-nucleotide 2'-phosphodiesterase: AFE_2139.
3'-CMP <=> Cytidine. 3'-CMP + H2O <=> Cytidine + Orthophosphate (R02370, EC 3.1.3.6). Catalysed by 5'/3'-nucleotidase: surE.
Phenylpropanoate <=> cis-3-(Carboxy-ethyl)-3,5-cyclo-hexadiene-1,2-diol. Phenylpropanoate + Oxygen + NADH + H+ <=> cis-3-(Carboxy-ethyl)-3,5-cyclo-hexadiene-1,2-diol + NAD+ (R06782, EC 1.14.12.19). Catalysed by 3-phenylpropionate/trans-cinnamate dioxygenase ferredoxin reductase component: AFE_0859.
L-Selenocystathionine <=> Selenohomocysteine. L-Selenocystathionine + H2O <=> Selenohomocysteine + Ammonia + Pyruvate (R04941, EC 4.4.1.13). Catalysed by cysteine-S-conjugate beta-lyase: AFE_0239.
Selenohomocysteine <=> L-Selenomethionine. Selenohomocysteine + 5-Methyltetrahydropteroyltri-L-glutamate <=> L-Selenomethionine + Tetrahydropteroyltri-L-glutamate (R09365, EC 2.1.1.14). Catalysed by 5-methyltetrahydropteroyltriglutamate--homocysteine methyltransferase: metE.
L-Selenomethionine <=> Selenomethionyl-tRNA(Met). ATP + L-Selenomethionine + tRNA(Met) <=> AMP + Diphosphate + Selenomethionyl-tRNA(Met) (R04773, EC 6.1.1.10). Catalysed by methionyl-tRNA synthetase: metG (AFE_2672).
2',3'-Cyclic GMP <=> Guanosine 3'-phosphate. 2',3'-Cyclic GMP + H2O <=> Guanosine 3'-phosphate (R05135, EC 3.1.4.16). Catalysed by 2',3'-cyclic-nucleotide 2'-phosphodiesterase: AFE_2139.
Guanosine 3'-phosphate <=> Guanosine. Guanosine 3'-phosphate + H2O <=> Guanosine + Orthophosphate (R02148, EC 3.1.3.6). Catalysed by 5'/3'-nucleotidase: surE.
trans-3-Chloroallyl aldehyde <=> trans-3-Chloro-2-propene-1-ol. trans-3-Chloro-2-propene-1-ol + NAD+ <=> trans-3-Chloroallyl aldehyde + NADH + H+ (R05233, EC 1.1.1.1). Catalysed by S-(hydroxymethyl)glutathione dehydrogenase / alcohol dehydrogenase: AFE_0697; alcohol dehydrogenase, propanol-preferring: AFE_2088.
cis-3-Chloroallyl aldehyde <=> cis-3-Chloro-2-propene-1-ol. cis-3-Chloro-2-propene-1-ol + NAD+ <=> cis-3-Chloroallyl aldehyde + NADH + H+ (R05234, EC 1.1.1.1). Catalysed by S-(hydroxymethyl)glutathione dehydrogenase / alcohol dehydrogenase: AFE_0697; alcohol dehydrogenase, propanol-preferring: AFE_2088.
cis-2-Chloro-4-carboxymethylenebut-2-en-1,4-olide <=> 2-Chloromaleylacetate. cis-2-Chloro-4-carboxymethylenebut-2-en-1,4-olide + H2O <=> 2-Chloromaleylacetate (R05511, EC 3.1.1.45). Catalysed by carboxymethylenebutenolidase: AFE_2210.
Cyanuric acid <=> 1-Carboxybiuret. Cyanuric acid + H2O <=> 1-Carboxybiuret (R12332, EC 3.5.2.15). Catalysed by cyanuric acid amidohydrolase: AFE_0779.
1-Carboxybiuret <=> Urea-1,3-dicarboxylate. 1-Carboxybiuret + H2O <=> Urea-1,3-dicarboxylate + Ammonia (R12333, EC 3.5.1.131). Catalysed by 1-carboxybiuret hydrolase: AFE_0782.
(R)-Lipoate <=> Lipoyl-AMP. ATP + (R)-Lipoate <=> Diphosphate + Lipoyl-AMP (R07770, EC 6.3.1.20). Catalysed by lipoate---protein ligase: AFE_2545, AFE_2721.
4-Fluoromuconolactone <=> 2-Maleylacetate. 4-Fluoromuconolactone + H2O <=> 2-Maleylacetate + Hydrofluoric acid (R08121, EC 3.1.1.45). Catalysed by carboxymethylenebutenolidase: AFE_2210.
(S)-2-Aminobutanoate <=> 2-Oxobutanoate. (S)-2-Aminobutanoate + 2-Oxoglutarate <=> 2-Oxobutanoate + L-Glutamate (R10991, EC 2.6.1.42). Catalysed by branched-chain amino acid aminotransferase: ilvE.
(S)-2-Aminobutanoate <=> gamma-L-Glutamyl-L-2-aminobutyrate. ATP + L-Glutamate + (S)-2-Aminobutanoate <=> ADP + Orthophosphate + gamma-L-Glutamyl-L-2-aminobutyrate (R10993, EC 6.3.2.2). Catalysed by glutamate---cysteine ligase: gshA.
gamma-L-Glutamyl-L-2-aminobutyrate <=> Ophthalmate. ATP + gamma-L-Glutamyl-L-2-aminobutyrate + Glycine <=> ADP + Orthophosphate + Ophthalmate (R10994, EC 6.3.2.3). Catalysed by glutathione synthase: gshB.
(R)-Lipoate <=> Enzyme N6-(lipoyl)lysine. ATP + (R)-Lipoate + [Lipoyl-carrier protein]-L-lysine <=> Protein N6-(lipoyl)lysine + AMP + Diphosphate (R11143, EC 6.3.1.20). Catalysed by lipoate---protein ligase: AFE_2545, AFE_2721.
Oxamate <=> Oxalate. Oxamate + H2O <=> Oxalate + Ammonia (R11617, EC 3.5.1.126). Catalysed by oxamate amidohydrolase: ggt (AFE_0785).
H. pylori KDO2-lipid IVA <=> Stearoyl-KDO2-lipid IVA. Octadecanoyl-[acyl-carrier protein] + H. pylori KDO2-lipid IVA <=> Stearoyl-KDO2-lipid IVA + Acyl-carrier protein (R12193, EC 2.3.1.-). Catalysed by Kdo2-lipid IVA lauroyltransferase/acyltransferase: AFE_0238.
Acyl-[acyl-carrier protein] <=> Acyl phosphate. Acyl-[acyl-carrier protein] + Orthophosphate <=> Acyl phosphate + Acyl-carrier protein (R12240, EC 2.3.1.274). Catalysed by phosphate acyltransferase: plsX (AFE_1905).
(R)-Lipoate <=> Lipoylprotein. ATP + (R)-Lipoate + Glycine cleavage system H <=> Lipoylprotein + AMP + Diphosphate (R12433, EC 6.3.1.20). Catalysed by lipoate---protein ligase: AFE_2545, AFE_2721.
Dihydrolipoate <=> Dihydrolipoyl-AMP. ATP + Dihydrolipoate <=> Dihydrolipoyl-AMP + Diphosphate (R12434). Catalysed by lipoate---protein ligase: AFE_2545, AFE_2721.
Acyl-[acyl-carrier protein] + Malonyl-[acyl-carrier protein] <=> 3-Oxoacyl-[acyl-carrier protein] + CO2 + Acyl-carrier protein (R02768, EC 2.3.1.179, 2.3.1.41). Catalysed by 3-oxoacyl-[acyl-carrier-protein] synthase I: AFE_0796; 3-oxoacyl-[acyl-carrier-protein] synthase II: fabF.

## Other genes on the map
petA-2 (AFE_2729): ubiquinol--cytochrome c reductase, iron-sulfur subunit [K00411; EC 7.1.1.8]
petA-1 (AFE_3109): ubiquinol--cytochrome c reductase, iron-sulfur subunit [K00411; EC 7.1.1.8]
petB-2 (AFE_2730): ubiquinol--cytochrome c reductase, cytochrome b subunit [K00412]
petB-1 (AFE_3110): ubiquinol--cytochrome c reductase, cytochrome b subunit [K00412]
petC-2 (AFE_2731): ubiquinol--cytochrome c reductase, cytochrome c1 subunit [K00413]
petC-1 (AFE_3111): ubiquinol--cytochrome c reductase, cytochrome c1 subunit [K00413]
AFE_0818: plasma-membrane proton-efflux P-type ATPase [K01535; EC 7.1.2.1]
AFE_3086: plasma-membrane proton-efflux P-type ATPase, putative [K01535; EC 7.1.2.1]
atpB (AFE_3209): ATP synthase F0, [K02108]
atpF (AFE_3207): ATP synthase F0, [K02109]
atpE (AFE_3208): ATP synthase F0, [K02110]
atpA (AFE_3205): ATP synthase F1, alpha subunit [K02111; EC 7.1.2.2, 7.2.2.1]
atpD (AFE_3203): ATP synthase F1, beta subunit [K02112; EC 7.1.2.2, 7.2.2.1]
atpH (AFE_3206): ATP synthase F1, delta subunit [K02113]
AFE_0758: ATP synthase F1, epsilon subunit, putative [K02114]
AFE_2423: ATP synthase F1, epsilon subunit, putative [K02114]
atpC (AFE_3202): ATP synthase F1, epsilon subunit [K02114]
atpG (AFE_3204): ATP synthase F1, gamma subunit [K02115]
coxA (AFE_3149): cytochrome c oxidase, aa3-type, subunit I [K02274; EC 7.1.1.9]
coxB (AFE_3150): cytochrome c oxidase, aa3-type, subunit II [K02275; EC 7.1.1.9]
coxC (AFE_3148): cytochrome c oxidase, aa3-type, subunit III [K02276; EC 7.1.1.9]
cyoC (AFE_0633): cytochrome o ubiquinol oxidase, subunit III [K02299]
cyoD (AFE_0634): cytochrome o ubiquinol oxidase, subunit IV [K02300]
rfaC (AFE_0235): lipopolysaccharide heptosyltransferase 1 [K02841; EC 2.4.99.23]
AFE_0138: LPS heptosyltransferase II [K02843; EC 2.4.99.24]
AFE_0232: O-antigen polymerase family protein [K02847; EC 2.4.99.26]
ftsI (AFE_0212): peptidoglycan synthetase FtsI [K03587; EC 3.4.16.4]
AFE_2895: peptidoglycan synthetase FtsI, putative [K03587; EC 3.4.16.4]
AFE_1854: pyridine nucleotide-disulfide oxidoreductase [K03885; EC 1.6.5.9]
AFE_2223: penicillin-binding protein 1A, putative [K05366; EC 2.4.99.28, 3.4.16.4]
AFE_2254: penicillin-binding protein 1C, putative [K05367; EC 2.4.99.28]
AFE_2144: penicillin-binding protein 2, putative [K05515; EC 3.4.16.4]
mrdA (AFE_2565): penicillin-binding protein 2 [K05515; EC 3.4.16.4]
doxD_2 (AFE_0044): DoxD-like family protein [K05908; EC 1.8.5.2]
doxD_1 (AFE_0048): DoxD-like family protein [K05908; EC 1.8.5.2]
AFE_2350: D-alanyl-D-alanine carboxypeptidase, putative [K07258; EC 3.4.16.4]
AFE_2567: D-alanyl-D-alanine carboxypeptidase [K07258; EC 3.4.16.4]
AFE_2923: D-alanyl-D-alanine carboxypeptidase [K07258; EC 3.4.16.4]
dacB (AFE_1960): D-alanyl-D-alanine carboxypeptidase/D-alanyl-D-alanine-endopeptidase [K07259; EC 3.4.16.4, 3.4.21.-]
AFE_1962: cytochrome c family protein [K08738]
AFE_2450: cytochrome c family protein [K08738]
AFE_2172: beta-lactamase [K21469; EC 3.4.16.4]
AFE_2724: conserved hypothetical protein [K24843]

Name of this pathway: Metabolic pathways - Acidithiobacillus ferrooxidans ATCC 23270
KEGG pathway afr01100

## Modules complete in this genome
Valine/isoleucine biosynthesis, pyruvate => valine / 2-oxobutanoate => isoleucine (M00019)
Serine biosynthesis, glycerate-3P => serine (M00020)
Shikimate pathway, phosphoenolpyruvate + erythrose-4P => chorismate (M00022)
Tryptophan biosynthesis, chorismate => tryptophan (M00023)
Histidine biosynthesis, PRPP => histidine (M00026)
Ornithine biosynthesis, glutamate => ornithine (M00028)
De novo purine biosynthesis, PRPP + glutamine => IMP (M00048)
Adenine ribonucleotide biosynthesis, IMP => ADP,ATP (M00049)
Guanine ribonucleotide biosynthesis, IMP => GDP,GTP (M00050)
Pyrimidine ribonucleotide biosynthesis, UMP => UDP/UTP,CDP/CTP (M00052)
Deoxyribonucleotide biosynthesis, ADP/GDP/CDP/UDP => dATP/dGTP/dCTP/dUTP (M00053)
beta-Oxidation, acyl-CoA synthesis (M00086)
CMP-KDO biosynthesis, ribulose-5P => CMP-KDO (M00063)
NADH:quinone oxidoreductase, prokaryotes (M00144)
Citrate cycle, first carbon oxidation, oxaloacetate => 2-oxoglutarate (M00010)
Glycolysis, core module involving three-carbon compounds (M00002)
Pentose phosphate pathway (Pentose phosphate cycle) (M00004)
PRPP biosynthesis, ribose-5P => PRPP (M00005)
Pentose phosphate pathway, oxidative phase, glucose-6P => ribulose-5P (M00006)
Glycolysis (Embden-Meyerhof pathway), glucose => pyruvate (M00001)
NAD biosynthesis, aspartate => quinolinate => NAD (M00115)
Ubiquinone biosynthesis, prokaryotes, chorismate (+ polyprenyl-PP) => ubiquinol (M00117)
Glutathione biosynthesis, glutamate => glutathione (M00118)
Pentose phosphate pathway, non-oxidative phase, fructose-6P => ribose-5P (M00007)
Proline biosynthesis, glutamate => proline (M00015)
Lysine biosynthesis, succinyl-DAP pathway, aspartate => lysine (M00016)
Threonine biosynthesis, aspartate => homoserine => threonine (M00018)
Coenzyme A biosynthesis, pantothenate => CoA (M00120)
Biotin biosynthesis, pimeloyl-ACP/CoA => biotin (M00123)
Assimilatory sulfate reduction, sulfate => H2S (M00176)
Cytochrome bc1 complex respiratory unit (M00151)
Cytochrome c oxidase, prokaryotes (M00155)
UDP-Glc biosynthesis, Glc => UDP-Glc (M00549)
Glycine cleavage system (M00621)
Cytochrome o ubiquinol oxidase (M00417)
Isoleucine biosynthesis, threonine => 2-oxobutanoate => isoleucine (M00570)
Pimeloyl-ACP biosynthesis, BioC-BioH pathway, malonyl-ACP => pimeloyl-ACP (M00572)
F-type ATPase, prokaryotes and chloroplasts (M00157)
Leucine biosynthesis, 2-oxoisovalerate => 2-oxoisocaproate (M00432)
Fatty acid biosynthesis, initiation (M00082)
Fatty acid biosynthesis, elongation (M00083)
CAM (Crassulacean acid metabolism), dark (M00168)
Pyruvate oxidation, pyruvate => acetyl-CoA (M00307)
Phosphatidylcholine (PC) biosynthesis, PE => PC (M00091)
Phosphatidylethanolamine (PE) biosynthesis, PA => PS => PE (M00093)
Reductive pentose phosphate cycle (Calvin cycle) (M00165)
Nitrogen fixation, nitrogen => ammonia (M00175)
Arginine biosynthesis, ornithine => arginine (M00844)
dTDP-L-Rha biosynthesis, Glc-1P => dTDP-L-Rha (M00793)
Glycogen biosynthesis, glucose-1P => glycogen/starch (M00854)
Lipoic acid biosynthesis, plants and bacteria, octanoyl-ACP => dihydrolipoyl-E2/H (M00881)
Molybdenum cofactor biosynthesis, GTP => molybdenum cofactor (M00880)
Pyrimidine deoxyribonucleotide biosynthesis, UDP => dTTP (M00938)
UDP-GlcNAc biosynthesis, prokaryotes, Fru-6P => UDP-GlcNAc (M00909)
Sulfur oxidation, tetrathionate intermediate (S4I) pathway, thiosulfate => sulfur + sulfate + thiosulfate (M00984)
Ubiquinone biosynthesis, O2-independent, prokaryotes, chorismate (+ polyprenyl-PP) => ubiquinol (M00989)
UDP-MurNAc biosynthesis, Fru-6P => UDP-MurNAc (M00995)
UDP-GlcA/GalA biosynthesis, UDP-Glc => UDP-GlcA => UDP-GalA (M00999)
UDP-MurNAc biosynthesis, anhMurNAc => UDP-MurNAc (M00996)
GDP-Man biosynthesis, Fru-6P => GDP-Man (M01000)
GDP-D-Rha biosynthesis, GDP-Man => GDP-D-Rha (M01018)
